One subsystem of Lactobacillus_SEED_model (SystemsBioinformatics/pub-data), a genome-scale metabolic model of an organism or community that the file does not name: 21 reactions and 23 genes.
The model file names no subsystems; reactions are grouped by the subsystem or pathway that their identifiers have in BiGG, VMH, KEGG or MetaCyc, so a group may be only a fragment of its pathway.

reaction | equation | compartment | EC | gene rule | PMID
Creatinine iminohydrolase | H+ + H2O + Creatinine ⇌ NH3 + N-Methylhydantoin | cytosol_0 | 3.5.4.1, 3.5.4.21 | NC_004567.2_prot_YP_004889284.1_1178 | -
R07418 | H2O + NADP + gamma-glutamyl-gamma-butyraldehyde → 2 H+ + NADPH + gamma-Glutamyl-GABA | cytosol_0 | 1.2.1.- | NC_004567.2_prot_YP_004890238.1_2124 or NC_004567.2_prot_YP_004889214.1_1110 | -
N2 Acetyl L ornithine 2 oxoglutarate aminotransferase | 2-Oxoglutarate + N-Acetylornithine ⇌ L-Glutamate + 2-Acetamido-5-oxopentanoate | cytosol_0 | 2.6.1.11 | NC_004567.2_prot_YP_004888535.1_439 | -
ATP L glutamate 5 phosphotransferase | ATP + L-Glutamate ⇌ ADP + L-Glutamyl 5-phosphate | cytosol_0 | 2.7.2.11 | NC_004567.2_prot_YP_004888107.1_14 | -
L glutamate 5 semialdehyde NADP plus 5 oxidoreductase phosphorylating | H+ + L-Glutamyl 5-phosphate + NADPH → Phosphate + NADP + L-Glutamate5-semialdehyde | cytosol_0 | 1.2.1.41 | NC_004567.2_prot_YP_004888108.1_15 | -
R03314 | L-Glutamate5-semialdehyde → H+ + H2O + 1-Pyrroline-5-carboxylate | cytosol_0 | - | unknown gene | -
L Proline NADP plus 5 oxidoreductase | NADP + L-Proline ⇌ 2 H+ + NADPH + 1-Pyrroline-5-carboxylate | cytosol_0 | 1.5.1.2 | NC_004567.2_prot_YP_004888561.1_465 | -
L Proline NAD plus 5 oxidoreductase | NAD + L-Proline ⇌ 2 H+ + NADH + 1-Pyrroline-5-carboxylate | cytosol_0 | 1.5.1.2 | NC_004567.2_prot_YP_004888561.1_465 | -
acetyl CoA L glutamate N acetyltransferase | Acetyl-CoA + L-Glutamate → H+ + CoA + N-Acetyl-L-glutamate | cytosol_0 | 2.3.1.1 | NC_004567.2_prot_YP_004888533.1_437 | -
N2 Acetyl L ornithine L glutamate N acetyltransferase | L-Glutamate + N-Acetylornithine ⇌ N-Acetyl-L-glutamate + Ornithine | cytosol_0 | 2.3.1.35 | NC_004567.2_prot_YP_004888533.1_437 | -
L ornithine carboxy lyase putrescine forming | H+ + Ornithine → CO2 + Putrescine | cytosol_0 | 4.1.1.17 | NC_004567.2_prot_YP_004889527.1_1422 | -
N2 Acetyl L ornithine amidohydrolase | H2O + N-Acetylornithine ⇌ Ornithine + Acetate | cytosol_0 | 3.5.1.14, 3.5.1.16 | NC_004567.2_prot_YP_004890460.1_2346 or NC_004567.2_prot_YP_004889698.1_1590 | -
L Arginine 4 aminobutanoate amidinotransferase | L-Arginine + GABA ⇌ Ornithine + 4-Guanidinobutanoate | cytosol_0 | 2.1.4.1 | NC_004567.2_prot_YP_004891017.1_2880 or NC_004567.2_prot_YP_004891089.1_2951 or NC_004567.2_prot_YP_004890261.1_2146 | -
Carbamoyl phosphate L ornithine carbamoyltransferase | Ornithine + Carbamoylphosphate → H+ + Phosphate + Citrulline | cytosol_0 | 2.1.3.3 | NC_004567.2_prot_YP_004888536.1_440 | -
ATP N acetyl L glutamate 5 phosphotransferase | ATP + N-Acetyl-L-glutamate ⇌ ADP + n-acetylglutamyl-phosphate | cytosol_0 | 2.7.2.8 | NC_004567.2_prot_YP_004888534.1_438 or NC_004567.2_prot_YP_004888534.1_438 | -
N acetyl L glutamate 5 semialdehyde NADP plus 5 oxidoreductase phosphrylating | H+ + NADPH + n-acetylglutamyl-phosphate → Phosphate + NADP + 2-Acetamido-5-oxopentanoate | cytosol_0 | 1.2.1.38 | NC_004567.2_prot_YP_004888532.1_436 or NC_004567.2_prot_YP_004888498.1_402 | -
4 Guanidinobutanamide amidohydrolase | H2O + 4-Guanidinobutanamide → NH3 + 4-Guanidinobutanoate | cytosol_0 | 3.5.1.4 | NC_004567.2_prot_YP_004888453.1_357 | -
carbamoyl phosphate N2 acetyl L ornithine carbamoyltransferase | N-Acetylornithine + Carbamoylphosphate → H+ + Phosphate + N-Acetyl-L-citrulline | cytosol_0 | 2.1.3.9 | NC_004567.2_prot_YP_004890689.1_2567 or NC_004567.2_prot_YP_004891016.1_2879 or NC_004567.2_prot_YP_004889002.1_904 | -
4 Aminobutyraldehyde NAD plus oxidoreductase | H2O + NADP + 4-Aminobutanal → 2 H+ + NADPH + GABA | cytosol_0 | 1.2.1.3 | NC_004567.2_prot_YP_004888130.1_37 | -
4 aminobutanal NAD plus 1 oxidoreductase | H2O + NAD + 4-Aminobutanal → 2 H+ + NADH + GABA | cytosol_0 | 1.2.1.-, 1.2.1.19, 1.2.1.3 | NC_004567.2_prot_YP_004888130.1_37 or (NC_004567.2_prot_YP_004890238.1_2124 or NC_004567.2_prot_YP_004889214.1_1110) | -
R07417 | H2O + NAD + gamma-glutamyl-gamma-butyraldehyde → 2 H+ + NADH + gamma-Glutamyl-GABA | cytosol_0 | 1.2.1.- | NC_004567.2_prot_YP_004889214.1_1110 or NC_004567.2_prot_YP_004890238.1_2124 | -

Subsystem: Arginine and proline metabolism